# Efferocytosis - Bordetella genomosp. 13
KEGG pathway bgm04148
Organism: Bordetella genomosp. 13 (Prokaryotes > Bacteria > Betaproteobacteria > Bordetella)
Genes are placed on KEGG's reference pathway by orthology. The organism may not use every step.
Only part of this genome's gene assignments is listed here.
Class: Cellular Processes > Transport and catabolism

## Genes
* CAL15_03920: arginase [K01476; EC 3.5.3.1]
